Organism: Mus musculus
Category: Metabolic

Description
A triglyceride (TG, triacylglycerol, TAG, or triacylglyceride) is an ester derived from glycerol and three fatty acids. Triglycerides are the main constituents of body fat in humans and other animals, as well as vegetable fat. They are also present in the blood to enable the bidirectional transference of adipose fat and blood glucose from the liver, and are a major component of human skin oils (Wikipedia). De novo biosynthesis of triglycerides is also known as the phosphatidic acid pathway, and it is mainly associated with the liver and adipose tissue. All membrane-localized enzymes are coloured dark green in the image. First, dihydroxyacetone phosphate (or glycerone phosphate) from glycolysis is used by the cytosolic enzyme glycerol-3-phosphate dehydrogenase [NAD(+)] to synthesize sn-glycerol 3-phosphate. Second, the mitochondrial outer membrane enzyme glycerol-3-phosphate acyltransferase esterifies an acyl-group to the sn-1 position of sn-glycerol 3-phosphate to form 1-acyl-sn-glycerol 3-phosphate (lysophosphatidic acid or LPA). The next three steps are localized to the endoplasmic reticulum membrane. The enzyme 1-acyl-sn-glycerol-3-phosphate acyltransferase converts LPA into phosphatidic acid (1,2-diacyl-sn-glycerol 3-phosphate) by esterifying an acyl-group to the sn-2 position of the glycerol backbone. Next, magnesium-dependent phosphatidate phosphatase catalyzes the conversion of phosphatidic acid into diacylglycerol. Last, the enzyme diacylglycerol O-acyltransferase synthesizes triacylglycerol from diacylglycerol and a fatty acyl-CoA.

Reactions and transport
1. NADH + Dihydroxyacetone phosphate + Hydrogen Ion => NAD + Glycerol 3-phosphate; enzyme: Glycerol-3-phosphate dehydrogenase [NAD(+)], cytoplasmic (Gpd1)
2. Isoheneicosanoyl-CoA + Glycerol 3-phosphate => Coenzyme A + LPA(i-21:0/0:0); enzyme: Glycerol-3-phosphate acyltransferase 1, mitochondrial (Gpam)
3. Transport: LPA(i-21:0/0:0) [Mitochondrial Outer Membrane] => LPA(i-21:0/0:0) [Endoplasmic Reticulum Membrane]
4. Anteisopentadecanoyl-CoA + LPA(i-21:0/0:0) => Coenzyme A + PA(i-21:0/a-15:0); enzyme: 1-acyl-sn-glycerol-3-phosphate acyltransferase beta (Agpat2)
5. Water + PA(i-21:0/a-15:0) => DG(i-21:0/a-15:0/0:0) + Phosphate; enzyme: Phosphatidate phosphatase LPIN1 (Lpin1)
6. DG(i-21:0/a-15:0/0:0) + Isoheptadecanoyl-CoA => Coenzyme A + TG(i-21:0/a-15:0/i-17:0); enzyme: Diacylglycerol O-acyltransferase 1 (Dgat1)

Linked pathways
Glycolysis via Dihydroxyacetone phosphate

Proteins
Diacylglycerol O-acyltransferase 1 (Dgat1, Q9Z2A7); Glycerol-3-phosphate acyltransferase 1, mitochondrial (Gpam, Q61586); Phosphatidate phosphatase LPIN1 (Lpin1, Q91ZP3); 1-acyl-sn-glycerol-3-phosphate acyltransferase beta (Agpat2, Q8K3K7); Glycerol-3-phosphate dehydrogenase [NAD(+)], cytoplasmic (Gpd1, P13707)

Metabolites
Anteisopentadecanoyl-CoA; Coenzyme A; DG(i-21:0/a-15:0/0:0); Dihydroxyacetone phosphate; Glycerol 3-phosphate; Hydrogen Ion; Isoheneicosanoyl-CoA; Isoheptadecanoyl-CoA; LPA(i-21:0/0:0); NAD; NADH; PA(i-21:0/a-15:0); Phosphate; TG(i-21:0/a-15:0/i-17:0); Water

Pathway: De Novo Triacylglycerol Biosynthesis TG(i-21:0/a-15:0/i-17:0) (SMP0104097, PW105137)